Model Exported from COBRA Toolbox (hongzhonglu/yeast_GEM_multi_omics_analysis): genome-scale metabolic model of Saccharomyces cerevisiae S288C
File BY4741_Stressed_1784042160_C50_BY17.xml in the GitHub repository hongzhonglu/yeast_GEM_multi_omics_analysis.

The model has 3237 reactions, 2452 metabolites and 805 genes. Metabolites by compartment: cytoplasm 2452.

Subsystems (reactions, genes):
- Glycerophospholipid metabolism: 414, 23
- Glycerolipid metabolism: 344, 27
- Exchange reaction: 273, 0
- Transport [c, e]: 200, 90
- SLIME reaction: 188, 0
- Transport [c, m]: 115, 28
- Sphingoglycolipid metabolism: 93, 6
- Inositol phosphate metabolism: 80, 10
- Transport [erm, lp]: 78, 0
- Sphingolipid metabolism: 73, 7
- Transport [c, erm]: 72, 3
- Purine metabolism: 67, 44
- Transport [ce, erm]: 60, 2
- Transport [c, n]: 49, 0
- Pyrimidine metabolism: 46, 27
- Transport [c, v]: 42, 14
- Transport [er, g]: 40, 0
- Transport [erm, gm]: 40, 3
- Transport [erm, vm]: 40, 0
- Steroid biosynthesis: 35, 20
- Transport [c, lp]: 34, 0
- Transport [c, ce]: 31, 8
- Transport [erm, mm]: 30, 0
- Transport [c, er]: 28, 4
- Arginine and proline metabolism: 27, 17
- Glycolysis / gluconeogenesis: 26, 42
- Transport [c, p]: 26, 0
- tRNA metabolism: 25, 27
- Glycine, serine and threonine metabolism: 24, 20
- Cysteine and methionine metabolism: 23, 25
- Valine, leucine and isoleucine metabolism: 23, 12
- Terpenoid backbone biosynthesis: 22, 12
- Phenylalanine, tyrosine and tryptophan biosynthesis: 21, 14
- Fatty acid biosynthesis: 21, 9
- Biosynthesis of unsaturated fatty acids: 21, 5
- Fatty acid ester pathway: 21, 22
- Fatty acid degradation: 19, 2
- Citrate cycle (TCA cycle): 19, 25
- Pyruvate metabolism: 16, 17
- Glutathione metabolism: 16, 23
- Riboflavin metabolism: 15, 11
- Nicotinate and nicotinamide metabolism: 15, 12
- Alanine, aspartate and glutamate metabolism: 14, 15
- Tryptophan metabolism: 14, 12
- Porphyrin and chlorophyll metabolism: 14, 23
- Transport [c, mm]: 14, 0
- Pentose phosphate pathway: 13, 19
- Alternate carbon metabolism: 13, 7
- Transport [c, g]: 13, 2
- Transport [c, vm]: 13, 0
- Sulfur metabolism: 12, 11
- Oxidative phosphorylation: 12, 55
- Dipeptidases: 12, 3
- Starch and sucrose metabolism: 11, 24
- Histidine metabolism: 11, 8
- Complex alcohol metabolism: 11, 12
- Pantothenate and coa biosynthesis: 10, 10
- Folate biosynthesis: 10, 9
- Tyrosine metabolism: 10, 7
- N-glycan biosynthesis: 10, 20
- Thiamine metabolism: 9, 6
- Growth: 9, 0
- Fructose and mannose metabolism: 8, 8
- Arginine biosynthesis: 8, 7
- Transport [erm, n]: 8, 0
- Transport [vm, gm]: 8, 0
- Transport [vm, ce]: 8, 0
- Lysine metabolism: 7, 10
- Pentose and glucuronate interconversions: 7, 3
- Glyoxylate and dicarboxylate metabolism: 7, 3
- Amino sugar and nucleotide sugar metabolism: 7, 8
- Butanoate metabolism: 6, 5
- Ubiquinone and other terpenoid-quinone biosynthesis: 6, 5
- Phenylalanine metabolism: 6, 10
- Nitrogen metabolism: 6, 2
- Transport [c, gm]: 6, 0
- Transport [m, mm]: 6, 3
- One carbon pool by folate: 5, 4
- Vitamin b6 metabolism: 5, 1
- Galactose metabolism: 5, 2
- Transport [erm, er]: 5, 1
- Transport [p, m]: 5, 0
- Beta-alanine metabolism: 4, 3
- C5-branched dibasic acid metabolism: 3, 2
- Biotin metabolism: 2, 1
- Glycosylphosphatidylinositol (gpi)-anchor biosynthesis: 2, 2
- Cellular response to anaerobic conditions: 2, 1
- Superoxide metabolism: 2, 2
- Ascorbate and aldarate metabolism: 2, 1
- Taurine and hypotaurine metabolism: 2, 0
- Propanoate metabolism: 1, 0
- Insect hormone biosynthesis: 1, 1

Biomass reaction biomass pseudoreaction: 55.3 ATP + 55.3 H2O + lipid + protein + carbohydrate + RNA + DNA + cofactor + ion => 55.3 ADP + biomass + 55.3 H+ + 55.3 phosphate